One subsystem of 74426.49 (emmamglass/Bacterial_Pathogens_GENRE_Database), a genome-scale metabolic model of Collinsella aerofaciens: 12 reactions and 14 genes.
The model file names no subsystems; reactions are grouped by the subsystem or pathway that their identifiers have in BiGG, VMH, KEGG or MetaCyc, so a group may be only a fragment of its pathway.
Identifiers like caer:CSV91_00490 are KEGG genes, often of other species, which seem to stand in for this genome's matching genes.

- Imidazole acetaldehyde + H2O + NAD ⇌ 4-Imidazoleacetate + NADH + 2 H+ in the cytosol. Imidazole acetaldehyde:NAD+ oxidoreductase (EC 1.2.1.3), encoded by caer:CSV91_00490.
- ATP + PRPP → PPi + H+ + Phosphoribosyl-ATP in the cytosol. Phosphoribosyladenosine Triphosphate:Pyrophosphate Phosphoribosyltransferase (EC 2.4.2.17), encoded by caer:CSV91_06660.
- Phosphoribosyl-ATP + H2O → Phosphoribosyl-AMP + PPi + 2 H+ in the cytosol. Phosphoribosyl-Atp Pyrophosphatase (EC 3.6.1.31), encoded by caer:CSV91_06615.
- H2O + Phosphoribosyl-AMP ⇌ phosphoribosylformiminoaicar-phosphate in the cytosol. 1-(5-phospho-D-ribosyl)-AMP 1,6-hydrolase (EC 3.5.4.19), encoded by caer:CSV91_06625.
- phosphoribosylformiminoaicar-phosphate ⇌ phosphoribulosylformimino-AICAR-phosphate in the cytosol. 1-(5-Phosphoribosyl)-5-[(5-Phosphoribosylamino)Methylideneamino]Imidazole-4-Carboxamide Ketol-Isomerase (EC 5.3.1.16), encoded by caer:CSV91_06635.
- phosphoribulosylformimino-AICAR-phosphate + L-Glutamine → L-Glutamate + H+ + D-erythro-imidazol-glycerol-phosphate + AICAR in the cytosol. GLUTAMIDOTRANS-RXN (EC 2.4.2.-, 4.1.3.-, 4.3.2.10), encoded by caer:CSV91_06630 or caer:CSV91_06640.
- L-Glutamate + imidazole acetol-phosphate ⇌ 2-Oxoglutarate + L-histidinol-phosphate in the cytosol. 5-Amino-2-oxopentanoate:2-oxoglutarate aminotransferase (EC 2.6.1.9), encoded by caer:CSV91_06650.
- L-histidinol-phosphate + H2O → L-Histidinol + Phosphate in the cytosol. HISTIDPHOS-RXN (EC 3.1.3.15), encoded by caer:CSV91_06610 or plut:EI981_05815.
- NAD + L-Histidinol ⇌ NADH + H+ + L-Histidinal in the cytosol. Histidinol dehydrogenase (EC 1.1.1.23), encoded by tpi:TREPR_3204 or caer:CSV91_06655.
- L-Histidinal + H2O + NAD ⇌ L-Histidine + NADH + 2 H+ in the cytosol. Histidinal dehydrogenase (EC 1.1.1.23), encoded by tpi:TREPR_3204 or caer:CSV91_06655.
- 5-Formiminotetrahydrofolate + L-Glutamate ⇌ N-Formimino-L-glutamate + Tetrahydrofolate in the cytosol. 5-Formiminotetrahydrofolate:L-glutamate N-formiminotransferase (EC 2.1.2.5), encoded by ttz:FHG85_05330.
- D-erythro-imidazol-glycerol-phosphate → imidazole acetol-phosphate + H2O in the cytosol. D-erythro-1-(Imidazol-4-yl)glycerol 3-phosphate hydro-lyase (EC 4.2.1.19), encoded by caer:CSV91_06645.

Subsystem: Histidine metabolism